Pathway: Biosynthesis of secondary metabolites - Mycobacterium canettii CIPT 140070010 (part 2 of 3)
KEGG pathway mcx01110
Organism: Mycobacterium canettii CIPT 140070010 (Prokaryotes > Bacteria > Actinomycetota > Mycobacterium)
Genes are placed on KEGG's reference pathway by orthology. The organism may not use every step.

## Tryptophan biosynthesis, chorismate => tryptophan (module M00023, partly present)
5. Indoleglycerol phosphate <=> L-Tryptophan. L-Serine + Indoleglycerol phosphate <=> L-Tryptophan + D-Glyceraldehyde 3-phosphate + H2O (R02722, EC 4.2.1.20). Catalysed by tryptophan synthase alpha chain: trpA (BN42_21535); tryptophan synthase beta chain: trpB (BN42_21534).

## Trehalose biosynthesis, D-glucose-1P => trehalose (module M00565, partly present)
1. D-Glucose 1-phosphate <=> ADP-glucose. ATP + D-Glucose 1-phosphate <=> Diphosphate + ADP-glucose (R00948, EC 2.7.7.27). Catalysed by glucose-1-phosphate adenylyltransferase: glgC (BN42_21078).
2. ADP-glucose <=> Amylose. Reaction R02421. No gene is listed for this step.
3. Amylose <=> Starch (R02110, EC 2.4.1.18). Catalysed by 1,4-alpha-glucan branching enzyme: glgB (BN42_21234); 1,4-alpha-glucan branching enzyme: BN42_41034.
4. Starch <=> Maltodextrin. Starch + n H2O <=> (n+1) Maltodextrin (R11261, EC 3.2.1.68). Catalysed by isoamylase: treX (BN42_21497).
5. Maltodextrin <=> 1-alpha-D-[(1->4)-alpha-D-Glucosyl](n-1)-alpha-D-glucopyranoside (R01824, EC 5.4.99.15). Catalysed by (1->4)-alpha-D-glucan 1-alpha-D-glucosylmutase: treY (BN42_21496).
6. 1-alpha-D-[(1->4)-alpha-D-Glucosyl](n-1)-alpha-D-glucopyranoside <=> alpha,alpha-Trehalose. 1-alpha-D-[(1->4)-alpha-D-Glucosyl](n-1)-alpha-D-glucopyranoside + H2O <=> alpha,alpha-Trehalose + Maltodextrin (R11256, EC 3.2.1.141). Catalysed by maltooligosyltrehalose trehalohydrolase: treZ (BN42_21495).

## Phenylalanine biosynthesis, chorismate => phenylpyruvate => phenylalanine (module M00024, partly present)
1. Chorismate <=> Prephenate (R01715, EC 5.4.99.5). Catalysed by chorismate mutase: BN42_20760, BN42_30152.
2. Prephenate <=> Phenylpyruvate. Prephenate <=> Phenylpyruvate + H2O + CO2 (R01373, EC 4.2.1.51). Catalysed by prephenate dehydratase: pheA (BN42_90366).
3. Phenylpyruvate <=> L-Phenylalanine. L-Phenylalanine + 2-Oxoglutarate <=> Phenylpyruvate + L-Glutamate (R00694, EC 2.6.1.9). Catalysed by histidinol-phosphate aminotransferase: hisC, cobC, pat.

## Further reactions
- Obtusifoliol <=> 4alpha-Methyl-5alpha-ergosta-8,14,24(28)-trien-3beta-ol. Obtusifoliol + 3 [Reduced NADPH---hemoprotein reductase] + 3 Oxygen <=> 4alpha-Methyl-5alpha-ergosta-8,14,24(28)-trien-3beta-ol + Formate + 3 [Oxidized NADPH---hemoprotein reductase] + 4 H2O (R05731, EC 1.14.14.154). Catalysed by sterol 14alpha-demethylase: cyp (BN42_20522).
- Lanosterol <=> 4,4-Dimethyl-5alpha-cholesta-8,14,24-trien-3beta-ol. Lanosterol + 3 [Reduced NADPH---hemoprotein reductase] + 3 Oxygen <=> 4,4-Dimethyl-5alpha-cholesta-8,14,24-trien-3beta-ol + Formate + 3 [Oxidized NADPH---hemoprotein reductase] + 4 H2O (R05640, EC 1.14.14.154). Catalysed by sterol 14alpha-demethylase: cyp.
- 3-Oxo-OPC8-CoA <=> OPC6-CoA. OPC6-CoA + Acetyl-CoA <=> CoA + 3-Oxo-OPC8-CoA (R07891, EC 2.3.1.16). Catalysed by acetyl-CoA acyltransferase: fadA (BN42_90041), fadA (BN42_90051), ltp (BN42_40770).
- 3-Oxo-OPC6-CoA <=> OPC4-CoA. OPC4-CoA + Acetyl-CoA <=> CoA + 3-Oxo-OPC6-CoA (R07895, EC 2.3.1.16). Catalysed by acetyl-CoA acyltransferase: fadA, ltp.
- 3-Oxo-OPC4-CoA <=> (+)-7-Isojasmonic acid CoA. (+)-7-Isojasmonic acid CoA + Acetyl-CoA <=> CoA + 3-Oxo-OPC4-CoA (R07899, EC 2.3.1.16). Catalysed by acetyl-CoA acyltransferase: fadA, ltp.
- Geranylgeranyl diphosphate <=> Prephytoene diphosphate. 2 Geranylgeranyl diphosphate <=> Diphosphate + Prephytoene diphosphate (R02065, EC 2.5.1.32). Catalysed by 15-cis-phytoene synthase: phyA (BN42_50055).
- Prephytoene diphosphate <=> 15-cis-Phytoene. Prephytoene diphosphate <=> Diphosphate + 15-cis-Phytoene (R04218, EC 2.5.1.32). Catalysed by 15-cis-phytoene synthase: phyA.
- Acetyl-CoA <=> Acetoacetyl-CoA. 2 Acetyl-CoA <=> CoA + Acetoacetyl-CoA (R00238, EC 2.3.1.16, 2.3.1.9). Catalysed by acetyl-CoA C-acetyltransferase: fadA (BN42_10287), fadA (BN42_20639), BN42_20703, fadA (BN42_20922), fadA (BN42_21228), BN42_30132, ltp (BN42_90014), fadA; acetyl-CoA acyltransferase: fadA, ltp.
- 2-Phosphoglycolate <=> Glycolate. 2-Phosphoglycolate + H2O <=> Glycolate + Orthophosphate (R01334, EC 3.1.3.18). Catalysed by phosphoglycolate phosphatase: BN42_40156.
- Glycolate + Oxygen <=> Glyoxylate + Hydrogen peroxide (R00475, EC 1.1.3.15). Catalysed by glycolate dehydrogenase FAD-linked subunit: BN42_21131, BN42_40199.
- Glycine <=> L-Serine. 5,10-Methylenetetrahydrofolate + Glycine + H2O <=> Tetrahydrofolate + L-Serine (R00945, EC 2.1.2.1). Catalysed by glycine hydroxymethyltransferase: glyA (BN42_10103), glyA (BN42_20940).
- Glycine <=> Ammonia. Glycine + Tetrahydrofolate + NAD+ <=> 5,10-Methylenetetrahydrofolate + Ammonia + CO2 + NADH + H+ (R01221, EC 1.4.1.27). Catalysed by glycine cleavage system P protein (glycine dehydrogenase): gcvP (BN42_30093); dihydrolipoyl dehydrogenase: lpd (BN42_20186); glycine cleavage system T protein (aminomethyltransferase): gcvT (BN42_40128); glycine cleavage system H protein: gcvH (BN42_30087).
- Chorismate <=> 4-Hydroxybenzoate. 4-Hydroxybenzoate + Pyruvate <=> Chorismate (R01302, EC 4.1.3.40). Catalysed by chorismate lyase: BN42_40948.
- 2-Methoxy-6-all-trans-polyprenyl-1,4-benzoquinol <=> 5-Methoxy-2-methyl-3-(all-trans-polyprenyl)benzene-1,4-diol. S-Adenosyl-L-methionine + 2-Methoxy-6-all-trans-polyprenyl-1,4-benzoquinol <=> S-Adenosyl-L-homocysteine + 5-Methoxy-2-methyl-3-(all-trans-polyprenyl)benzene-1,4-diol (R09737, EC 2.1.1.201). Catalysed by demethylmenaquinone methyltransferase / 2-methoxy-6-polyprenyl-1,4-benzoquinol methylase: ubiE.
- D-Fructose 6-phosphate <=> D-Mannose 6-phosphate. D-Mannose 6-phosphate <=> D-Fructose 6-phosphate (R00772, EC 5.3.1.8). Catalysed by mannose-6-phosphate isomerase: manA (BN42_41305).
- D-Mannose 6-phosphate <=> D-Mannose 1-phosphate (R01818, EC 5.4.2.8). Catalysed by phosphomannomutase: pmmA (BN42_41307), pmmB (BN42_41367).
- D-Mannose 1-phosphate <=> GDP-mannose. GTP + D-Mannose 1-phosphate <=> Diphosphate + GDP-mannose (R00885, EC 2.7.7.13). Catalysed by mannose-1-phosphate guanylyltransferase: manB (BN42_41315).
- Anthraniloyl-CoA <=> 2-Methylquinolin-4-ol. Anthraniloyl-CoA + 2 Malonyl-CoA <=> 2-Methylquinolin-4-ol + 3 CO2 + 3 CoA (R12049, EC 2.3.1.-). Catalysed by acyl carrier protein: mbtL (BN42_21253), acpM (BN42_40168).
- Indoleglycerol phosphate <=> Indole. Indoleglycerol phosphate <=> Indole + D-Glyceraldehyde 3-phosphate (R02340, EC 4.2.1.20). Catalysed by tryptophan synthase alpha chain: trpA; tryptophan synthase beta chain: trpB.
- L-Methionine <=> S-Adenosyl-L-methionine. Orthophosphate + Diphosphate + S-Adenosyl-L-methionine <=> ATP + L-Methionine + H2O (R00177, EC 2.5.1.6). Catalysed by S-adenosylmethionine synthetase: metK (BN42_21309).
- L-4-Hydroxyphenylglycine + L-Arginine + L-Serine <=> Nocardicin G. 5 ATP + 3 L-4-Hydroxyphenylglycine + L-Arginine + L-Serine + H2O <=> 5 AMP + 5 Diphosphate + Nocardicin G + L-4-Hydroxyphenylglycyl-L-arginine (R10880). Catalysed by MbtH protein: mbtH (BN42_40310).
- Fe-coproporphyrin III <=> Heme. Fe-coproporphyrin III + 2 Hydrogen peroxide <=> Heme + 2 CO2 + 4 H2O (R11522, EC 1.3.98.5). Catalysed by hydrogen peroxide-dependent heme synthase: BN42_40650.
- L-Arogenate <=> L-Phenylalanine. L-Arogenate <=> L-Phenylalanine + H2O + CO2 (R00691, EC 4.2.1.51). Catalysed by prephenate dehydratase: pheA.
- Lanosterol <=> 4,4-Dimethyl-5alpha-cholesta-8,14,24-trien-3beta-ol. Lanosterol + 6 Reduced ferredoxin + 6 H+ + 3 Oxygen <=> 4,4-Dimethyl-5alpha-cholesta-8,14,24-trien-3beta-ol + Formate + 6 Oxidized ferredoxin + 4 H2O (R12323, EC 1.14.15.36). Catalysed by sterol 14alpha-demethylase: cyp.
- Acyl-carrier protein + Malonyl-CoA <=> Malonyl-[acyl-carrier protein]. Malonyl-CoA + Acyl-carrier protein <=> CoA + Malonyl-[acyl-carrier protein] (R01626, EC 2.3.1.39). Catalysed by [acyl-carrier-protein] S-malonyltransferase: fabD (BN42_20393), fabD (BN42_40167).
- Links Long-chain acyl-[acyl-carrier protein] + Malonyl-[acyl-carrier protein] and Acyl-carrier protein + Long-chain 3-oxoacyl-[acyl-carrier protein]. Long-chain acyl-[acyl-carrier protein] + Malonyl-[acyl-carrier protein] <=> Long-chain 3-oxoacyl-[acyl-carrier protein] + CO2 + Acyl-carrier protein (R13258, EC 2.3.1.293). Catalysed by meromycolic acid 3-oxoacyl-[acyl-carrier protein] synthase I: kasA (BN42_40169).
- Links Very-long-chain acyl-[acyl-carrier protein] + Malonyl-[acyl-carrier protein] and Acyl-carrier protein + Very-long-chain 3-oxoacyl-[acyl-carrier protein]. Very-long-chain acyl-[acyl-carrier protein] + Malonyl-[acyl-carrier protein] <=> Very-long-chain 3-oxoacyl-[acyl-carrier protein] + CO2 + Acyl-carrier protein (R13262, EC 2.3.1.293). Catalysed by meromycolic acid 3-oxoacyl-[acyl-carrier protein] synthase I: kasA.
- Ultra-long-chain mono-unsaturated acyl-[acyl-carrier protein] + Malonyl-[acyl-carrier protein] <=> Ultra-long-chain mono-unsaturated 3-oxo-fatty acyl-[acyl-carrier protein]. Ultra-long-chain mono-unsaturated acyl-[acyl-carrier protein] + Malonyl-[acyl-carrier protein] <=> Ultra-long-chain mono-unsaturated 3-oxo-fatty acyl-[acyl-carrier protein] + CO2 + Acyl-carrier protein (R13266, EC 2.3.1.293). Catalysed by meromycolic acid 3-oxoacyl-[acyl-carrier protein] synthase I: kasA.
- Ultra-long-chain mono-unsaturated 3-oxo-fatty acyl-[acyl-carrier protein] <=> Ultra-long-chain mono-unsaturated (3R)-3-hydroxyacyl-[acyl-carrier protein]. Ultra-long-chain mono-unsaturated (3R)-3-hydroxyacyl-[acyl-carrier protein] + NADP+ <=> Ultra-long-chain mono-unsaturated 3-oxo-fatty acyl-[acyl-carrier protein] + NADPH + H+ (R13267, EC 1.1.1.-). Catalysed by meromycolic acid 3-oxoacyl-[acyl-carrier protein] reductase: fabG (BN42_21408).
- Ultra-long-chain mono-unsaturated (3R)-3-hydroxyacyl-[acyl-carrier protein] <=> Ultra-long-chain mono-unsaturated trans-2-enoyl-[acyl-carrier protein]. Ultra-long-chain mono-unsaturated (3R)-3-hydroxyacyl-[acyl-carrier protein] <=> Ultra-long-chain mono-unsaturated trans-2-enoyl-[acyl-carrier protein] + H2O (R13268, EC 4.2.1.-). Catalysed by meromycolic acid (3R)-3-hydroxyacyl-[acyl-carrier protein] dehydratase HadA: BN42_20379; meromycolic acid (3R)-3-hydroxyacyl-[acyl-carrier protein] dehydratase HadB: BN42_20380.
- Ultra-long-chain mono-unsaturated trans-2-enoyl-[acyl-carrier protein] <=> Ultra-long-chain mono-unsaturated acyl-[acyl-carrier protein]. Ultra-long-chain mono-unsaturated acyl-[acyl-carrier protein] + NAD+ <=> Ultra-long-chain mono-unsaturated trans-2-enoyl-[acyl-carrier protein] + NADH + H+ (R13269, EC 1.3.1.118). Catalysed by meromycolic acid enoyl-[acyl-carrier protein] reductase: inhA (BN42_21409).
- Ultra-long-chain di-unsaturated acyl-[acyl-carrier protein] + Malonyl-[acyl-carrier protein] <=> Ultra-long-chain di-unsaturated 3-oxo-fatty acyl-[acyl-carrier protein]. Ultra-long-chain di-unsaturated acyl-[acyl-carrier protein] + Malonyl-[acyl-carrier protein] <=> Ultra-long-chain di-unsaturated 3-oxo-fatty acyl-[acyl-carrier protein] + CO2 + Acyl-carrier protein (R13270, EC 2.3.1.294). Catalysed by meromycolic acid 3-oxoacyl-[acyl-carrier protein] synthase II: kasB (BN42_40170).
- Ultra-long-chain di-unsaturated 3-oxo-fatty acyl-[acyl-carrier protein] <=> Ultra-long-chain di-unsaturated (3R)-3-hydroxyacyl-[acyl-carrier protein]. Ultra-long-chain di-unsaturated (3R)-3-hydroxyacyl-[acyl-carrier protein] + NADP+ <=> Ultra-long-chain di-unsaturated 3-oxo-fatty acyl-[acyl-carrier protein] + NADPH + H+ (R13271, EC 1.1.1.-). Catalysed by meromycolic acid 3-oxoacyl-[acyl-carrier protein] reductase: fabG.
- Ultra-long-chain di-unsaturated (3R)-3-hydroxyacyl-[acyl-carrier protein] <=> Ultra-long-chain di-unsaturated trans-2-enoyl-[acyl-carrier protein]. Ultra-long-chain di-unsaturated (3R)-3-hydroxyacyl-[acyl-carrier protein] <=> Ultra-long-chain di-unsaturated trans-2-enoyl-[acyl-carrier protein] + H2O (R13272, EC 4.2.1.-). Catalysed by meromycolic acid (3R)-3-hydroxyacyl-[acyl-carrier protein] dehydratase HadB: BN42_20380; meromycolic acid (3R)-3-hydroxyacyl-[acyl-carrier protein] dehydratase HadC: BN42_20381; meromycolic acid (3R)-3-hydroxyacyl-[acyl-carrier protein] dehydratase HadD: BN42_20234.
- Ultra-long-chain di-unsaturated trans-2-enoyl-[acyl-carrier protein] <=> Ultra-long-chain di-unsaturated acyl-[acyl-carrier protein]. Ultra-long-chain di-unsaturated acyl-[acyl-carrier protein] + NAD+ <=> Ultra-long-chain di-unsaturated trans-2-enoyl-[acyl-carrier protein] + NADH + H+ (R13273, EC 1.3.1.118). Catalysed by meromycolic acid enoyl-[acyl-carrier protein] reductase: inhA.
- Acetyl-CoA <=> Malonyl-CoA. ATP + Acetyl-CoA + HCO3- <=> ADP + Orthophosphate + Malonyl-CoA (R00742, EC 6.4.1.2). Catalysed by acetyl-CoA carboxylase biotin carboxyl carrier protein: TB7 (BN42_41266); acetyl-CoA/propionyl-CoA/long-chain acyl-CoA carboxylase, biotin carboxylase, biotin carboxyl carrier protein: accA (BN42_41343); acetyl-CoA/propionyl-CoA carboxylase carboxyl transferase subunit: accD (BN42_40171).
- Acetaldehyde <=> Acetate. Acetaldehyde + NAD+ + H2O <=> Acetate + NADH + H+ (R00710, EC 1.2.1.3). Catalysed by aldehyde dehydrogenase (NAD+): BN42_10186, BN42_10267, aldA (BN42_20527).
- Acetate <=> Acetyl-CoA. ATP + Acetate + CoA <=> AMP + Diphosphate + Acetyl-CoA (R00235, EC 6.2.1.1). Catalysed by acetyl-CoA synthetase: acs (BN42_90179).
- Propanoyl-CoA + Acetyl-CoA <=> 2-Methylacetoacetyl-CoA. Propanoyl-CoA + Acetyl-CoA <=> CoA + 2-Methylacetoacetyl-CoA (R00927, EC 2.3.1.16). Catalysed by acetyl-CoA acyltransferase: fadA, ltp.
- cis-beta-D-Glucosyl-2-hydroxycinnamate <=> cis-2-Hydroxycinnamate. cis-beta-D-Glucosyl-2-hydroxycinnamate + H2O <=> cis-2-Hydroxycinnamate + D-Glucose (R04998, EC 3.2.1.21). Catalysed by beta-glucosidase: bglS (BN42_10229).
- Acetaldehyde <=> Acetate. Acetaldehyde + NADP+ + H2O <=> Acetate + NADPH + H+ (R00711, EC 1.2.1.-). Catalysed by aldehyde dehydrogenase: BN42_20182.
- Malonyl-CoA <=> Dodecanoyl-[acyl-carrier protein]. Malonyl-CoA + Acetyl-CoA <=> Dodecanoyl-[acyl-carrier protein] (R11671). Catalysed by 3-oxoacyl-[acyl-carrier protein] reductase: fabG (BN42_10286), fabG (BN42_21260), BN42_90056; [acyl-carrier-protein] S-malonyltransferase: fabD.
- Pyruvate <=> Phosphoenolpyruvate. ATP + Pyruvate <=> ADP + Phosphoenolpyruvate (R00200, EC 2.7.1.40). Catalysed by pyruvate kinase: pykA (BN42_21540).
- Pyruvate <=> Acetyl-CoA. Pyruvate + CoA + NAD+ <=> Acetyl-CoA + CO2 + NADH + H+ (R00209, EC 1.2.1.104). Catalysed by pyruvate dehydrogenase E1 component: aceE (BN42_40165); dihydrolipoyl dehydrogenase: lpd; pyruvate dehydrogenase E2 component (dihydrolipoyllysine-residue acetyltransferase): dlaT (BN42_40133).
- Pyruvate <=> Acetyl-CoA. 2 Reduced ferredoxin + Acetyl-CoA + CO2 + 2 H+ <=> 2 Oxidized ferredoxin + Pyruvate + CoA (R01196, EC 1.2.7.11). Catalysed by 2-oxoglutarate/2-oxoacid ferredoxin oxidoreductase subunit alpha: BN42_40402; 2-oxoglutarate/2-oxoacid ferredoxin oxidoreductase subunit beta: BN42_40401.
- Oxaloacetate <=> Phosphoenolpyruvate. GTP + Oxaloacetate <=> GDP + Phosphoenolpyruvate + CO2 (R00431, EC 4.1.1.32). Catalysed by phosphoenolpyruvate carboxykinase (GTP): BN42_10255.
- Oxaloacetate <=> Phosphoenolpyruvate. ITP + Oxaloacetate <=> IDP + Phosphoenolpyruvate + CO2 (R00726, EC 4.1.1.32). Catalysed by phosphoenolpyruvate carboxykinase (GTP): BN42_10255.
- Sinapyl alcohol <=> Syringyl lignin (R03919, EC 1.11.1.21). Catalysed by catalase-peroxidase: katG (BN42_30200).
- Dopamine <=> 3,4-Dihydroxyphenylacetaldehyde. Dopamine + H2O + Oxygen <=> 3,4-Dihydroxyphenylacetaldehyde + Ammonia + Hydrogen peroxide (R04300, EC 1.4.3.4). Catalysed by monoamine oxidase: aofH (BN42_41214).
- L-Tyrosine <=> 3-(4-Hydroxyphenyl)pyruvate. L-Tyrosine + 2-Oxoglutarate <=> 3-(4-Hydroxyphenyl)pyruvate + L-Glutamate (R00734, EC 2.6.1.9). Catalysed by histidinol-phosphate aminotransferase: hisC, cobC, pat.
- Coniferyl alcohol <=> Guaiacyl lignin (R02596, EC 1.11.1.21). Catalysed by catalase-peroxidase: katG.
- 4-Coumaryl alcohol <=> p-Hydroxyphenyl lignin (R04007, EC 1.11.1.21). Catalysed by catalase-peroxidase: katG.
- Isopentenyl diphosphate + Geranyl diphosphate <=> 2-cis,6-trans-Farnesyl diphosphate. Geranyl diphosphate + Isopentenyl diphosphate <=> 2-cis,6-trans-Farnesyl diphosphate + Diphosphate (R08528, EC 2.5.1.68). Catalysed by short-chain Z-isoprenyl diphosphate synthase: BN42_20935.
- 2-cis,6-trans-Farnesyl diphosphate <=> trans,octacis-Decaprenyl diphosphate. 2-cis,6-trans-Farnesyl diphosphate + 7 Isopentenyl diphosphate <=> trans,octacis-Decaprenyl diphosphate + 7 Diphosphate (R09244, EC 2.5.1.86). Catalysed by trans,polycis-decaprenyl diphosphate synthase: BN42_40294.
- Dimethylallyl diphosphate <=> tRNA containing 6-isopentenyladenosine. Dimethylallyl diphosphate + tRNA adenine <=> Diphosphate + tRNA containing 6-isopentenyladenosine (R01122, EC 2.5.1.75). Catalysed by tRNA dimethylallyltransferase: miaA (BN42_40703).
- Dimethylallyl diphosphate <=> 1-Hydroxy-2-methyl-2-butenyl 4-diphosphate. Dimethylallyl diphosphate + 2 Oxidized ferredoxin + H2O <=> 1-Hydroxy-2-methyl-2-butenyl 4-diphosphate + 2 Reduced ferredoxin + 2 H+ (R08210, EC 1.17.7.4). Catalysed by 4-hydroxy-3-methylbut-2-en-1-yl diphosphate reductase: lytB.
- 2,3-Dihydroxybenzoate <=> Enterochelin. 6 ATP + 3 2,3-Dihydroxybenzoate + 3 L-Serine <=> Enterochelin + 6 AMP + 6 Diphosphate (R07644, EC 6.3.2.14). Catalysed by enterobactin synthetase component D / holo-[acyl-carrier protein] synthase: BN42_40772.
- Isochorismate <=> Salicylate. Isochorismate <=> Salicylate + Pyruvate (R06602, EC 4.2.99.21). Catalysed by salicylate synthetase: mbtI (BN42_40319).
- L-Valine <=> 3-Methyl-2-oxobutanoic acid. L-Valine + Pyruvate <=> 3-Methyl-2-oxobutanoic acid + L-Alanine (R01215, EC 2.6.1.66). Catalysed by alanine-synthesizing transaminase: BN42_20066.
- 2-Oxoglutarate <=> Succinyl-CoA. 2 Reduced ferredoxin + Succinyl-CoA + CO2 + 2 H+ <=> 2 Oxidized ferredoxin + 2-Oxoglutarate + CoA (R01197, EC 1.2.7.11, 1.2.7.3). Catalysed by 2-oxoglutarate/2-oxoacid ferredoxin oxidoreductase subunit alpha: BN42_40402; 2-oxoglutarate/2-oxoacid ferredoxin oxidoreductase subunit beta: BN42_40401.
- 2-Oxoglutarate <=> Succinyl-CoA. 2-Oxoglutarate + CoA + NAD+ <=> Succinyl-CoA + CO2 + NADH + H+ (R08549, EC 1.2.1.105). Catalysed by dihydrolipoyl dehydrogenase: lpd; multifunctional 2-oxoglutarate metabolism enzyme: kgd (BN42_21121).
- L-Glutamate <=> 2-Oxoglutarate. 2 L-Glutamate + NADP+ <=> L-Glutamine + 2-Oxoglutarate + NADPH + H+ (R00114, EC 1.4.1.13). Catalysed by glutamate synthase (NADPH) large chain: gltB (BN42_90393); glutamate synthase (NADPH) small chain: gltD (BN42_90392).
- L-Glutamate <=> L-Glutamyl 5-phosphate. ATP + L-Glutamate <=> ADP + L-Glutamyl 5-phosphate (R00239, EC 2.7.2.11). Catalysed by glutamate 5-kinase: proB (BN42_40387).
- L-Glutamate <=> N-Acetyl-L-glutamate. Acetyl-CoA + L-Glutamate <=> CoA + N-Acetyl-L-glutamate (R00259, EC 2.3.1.1). Catalysed by amino-acid N-acetyltransferase: argA (BN42_40725); glutamate N-acetyltransferase / amino-acid N-acetyltransferase: argJ (BN42_21581); N-acetylglutamate synthase: BN42_20149.
- N-Acetyl-L-glutamate <=> N-Acetyl-L-glutamate 5-phosphate. ATP + N-Acetyl-L-glutamate <=> ADP + N-Acetyl-L-glutamate 5-phosphate (R02649, EC 2.7.2.8). Catalysed by acetylglutamate kinase: argB (BN42_21582).
- Uroporphyrinogen I <=> Coproporphyrinogen I. Uroporphyrinogen I <=> Coproporphyrinogen I + 4 CO2 (R04972, EC 4.1.1.37). Catalysed by uroporphyrinogen decarboxylase: hemE.
- Coproporphyrinogen III <=> Coproporphyrin III. Coproporphyrinogen III + 3 Oxygen <=> Coproporphyrin III + 3 Hydrogen peroxide (R04178, EC 1.3.3.15). Catalysed by protoporphyrinogen/coproporphyrinogen III oxidase: hemY.
- Protoporphyrin <=> Magnesium protoporphyrin. ATP + Protoporphyrin + Magnesium cation + H2O <=> ADP + Orthophosphate + Magnesium protoporphyrin + 2 H+ (R03877, EC 6.6.1.1). Catalysed by magnesium chelatase subunit D: BN42_40837; magnesium chelatase subunit I: BN42_20773.
- Heme <=> Heme O. Heme + H2O + trans,trans-Farnesyl diphosphate <=> Heme O + Diphosphate (R07411, EC 2.5.1.141). Catalysed by heme o synthase: ctaB (BN42_21369).
- Heme O <=> Heme A. Heme O + H2O + 2 Acceptor <=> Heme A + 2 Reduced acceptor (R07412, EC 1.17.99.9). Catalysed by heme a synthase: BN42_21378.
- 3-Phospho-D-glycerate <=> 3-Phospho-D-glyceroyl phosphate. ATP + 3-Phospho-D-glycerate <=> ADP + 3-Phospho-D-glyceroyl phosphate (R01512, EC 2.7.2.3). Catalysed by phosphoglycerate kinase: pgk (BN42_21351).
- 3-Phospho-D-glycerate <=> 3-Phosphonooxypyruvate. 3-Phospho-D-glycerate + NAD+ <=> 3-Phosphonooxypyruvate + NADH + H+ (R01513, EC 1.1.1.95). Catalysed by D-3-phosphoglycerate dehydrogenase / 2-oxoglutarate reductase: serA (BN42_20487), serA (BN42_41003).
- L-Serine <=> Pyruvate. L-Serine <=> Pyruvate + Ammonia (R00220, EC 4.3.1.17, 4.3.1.19). Catalysed by L-serine dehydratase: sdaA (BN42_10102); threonine dehydratase: ilvA (BN42_21492).
- L-Serine <=> O-Phospho-L-serine. O-Phospho-L-serine + H2O <=> L-Serine + Orthophosphate (R00582, EC 3.1.3.3). Catalysed by phosphoserine phosphatase: serB (BN42_41047).
- O-Phospho-L-serine <=> 3-Phosphonooxypyruvate. O-Phospho-L-serine + 2-Oxoglutarate <=> 3-Phosphonooxypyruvate + L-Glutamate (R04173, EC 2.6.1.52). Catalysed by phosphoserine aminotransferase: serC (BN42_20668).
- L-Serine <=> L-Cysteine. L-Serine + Hydrogen sulfide <=> L-Cysteine + H2O (R00891, EC 4.2.1.22). Catalysed by cystathionine beta-synthase: cbs (BN42_20925).
- L-Serine <=> L-Cystathionine. L-Serine + L-Homocysteine <=> L-Cystathionine + H2O (R01290, EC 4.2.1.22). Catalysed by cystathionine beta-synthase: cbs.
- L-Cystathionine <=> L-Homocysteine. L-Cystathionine + H2O <=> L-Homocysteine + Ammonia + Pyruvate (R01286, EC 4.4.1.13). Catalysed by cysteine-S-conjugate beta-lyase: BN42_10108, BN42_40212.
- L-Homocysteine <=> L-Methionine. 5-Methyltetrahydrofolate + L-Homocysteine <=> Tetrahydrofolate + L-Methionine (R00946, EC 2.1.1.13). Catalysed by 5-methyltetrahydrofolate--homocysteine methyltransferase: metH (BN42_40035).
- 2-(2'-Methylthio)ethylmalic acid <=> 3-(2'-Methylthio)ethylmalic acid (R08620, EC 4.2.1.170). Catalysed by 3-isopropylmalate/(R)-2-methylmalate dehydratase large subunit: leuC.
- 2-Oxo-5-methylthiopentanoic acid <=> Homomethionine. 2-Oxo-5-methylthiopentanoic acid + L-Amino acid <=> Homomethionine + 2-Oxo acid (R08622, EC 2.6.1.-). Catalysed by branched-chain amino acid aminotransferase: ilvE.
- L-Homocysteine <=> L-Methionine. 5-Methyltetrahydropteroyltri-L-glutamate + L-Homocysteine <=> Tetrahydropteroyltri-L-glutamate + L-Methionine (R04405, EC 2.1.1.14). Catalysed by 5-methyltetrahydropteroyltriglutamate--homocysteine methyltransferase: metE (BN42_20986).
- L-Homocysteine <=> L-Methionine. S-Methyl-L-methionine + L-Homocysteine <=> 2 L-Methionine (R11063, EC 2.1.1.10). Catalysed by homocysteine S-methyltransferase: mmuM (BN42_40406).
- D-Glycerate <=> 2-Phospho-D-glycerate. D-Glycerate + ATP <=> 2-Phospho-D-glycerate + ADP (R08572, EC 2.7.1.165). Catalysed by glycerate 2-kinase: BN42_40121.
- 2-Phospho-D-glycerate <=> Phosphoenolpyruvate. 2-Phospho-D-glycerate <=> Phosphoenolpyruvate + H2O (R00658, EC 4.2.1.11). Catalysed by enolase 1/2/3: eno (BN42_20848).
- 2-Phospho-D-glycerate <=> 3-Phospho-D-glycerate (R01518, EC 5.4.2.11). Catalysed by 2,3-bisphosphoglycerate-dependent phosphoglycerate mutase: gpm (BN42_20216).
- Ammonia <=> L-Glutamine. L-Glutamine + H2O <=> L-Glutamate + Ammonia (R00256, EC 3.5.1.2, 6.3.5.5). Catalysed by carbamoyl-phosphate synthase large subunit: carB; carbamoyl-phosphate synthase small subunit: carA; phosphoribosylformylglycinamidine synthase subunit PurQ / glutaminase: purQ (BN42_20550).
- L-Proline <=> (S)-1-Pyrroline-5-carboxylate. L-Proline + NAD+ <=> (S)-1-Pyrroline-5-carboxylate + NADH + H+ (R01248, EC 1.5.1.2). Catalysed by pyrroline-5-carboxylate reductase: proC (BN42_20229).
- L-Proline <=> (S)-1-Pyrroline-5-carboxylate. L-Proline + NADP+ <=> (S)-1-Pyrroline-5-carboxylate + NADPH + H+ (R01251, EC 1.5.1.2). Catalysed by pyrroline-5-carboxylate reductase: proC.
- L-Proline <=> (S)-1-Pyrroline-5-carboxylate. L-Proline + Quinone <=> (S)-1-Pyrroline-5-carboxylate + Hydroquinone (R01253, EC 1.5.5.2). Catalysed by proline dehydrogenase: BN42_21054.
- ATP + Glycerol <=> ADP + sn-Glycerol 3-phosphate (R00847, EC 2.7.1.30). Catalysed by glycerol kinase: glpK (BN42_90211).
- Links sn-Glycerol 3-phosphate and Glycerol. sn-Glycerol 3-phosphate + H2O <=> Glycerol + Orthophosphate (R00841, EC 3.1.3.21). Catalysed by glycerol-1-phosphatase: BN42_21621.
- Links 1-Acylglycerol and Glycerol. 1-Acylglycerol + H2O <=> Glycerol + Fatty acid (R01351, EC 3.1.1.23). Catalysed by acylglycerol lipase: BN42_10226.
- Links D-Glyceraldehyde and D-Glycerate. D-Glyceraldehyde + NAD+ + H2O <=> D-Glycerate + NADH + H+ (R01752, EC 1.2.1.3). Catalysed by aldehyde dehydrogenase (NAD+): BN42_10186, BN42_10267, aldA.
- Links Triacylglycerol and 1,2-Diacyl-sn-glycerol. Triacylglycerol + H2O <=> 1,2-Diacyl-sn-glycerol + Fatty acid (R02250, EC 3.1.1.3). Catalysed by triacylglycerol lipase: BN42_41114, BN42_41116.
- Phosphatidate <=> CDP-diacylglycerol. CDP-diacylglycerol + H2O <=> CMP + Phosphatidate (R01797, EC 3.6.1.26). Catalysed by CDP-diacylglycerol pyrophosphatase: cdh (BN42_40208).
- CDP-diacylglycerol <=> Phosphatidylserine. CDP-diacylglycerol + L-Serine <=> CMP + Phosphatidylserine (R01800, EC 2.7.8.8). Catalysed by CDP-diacylglycerol---serine O-phosphatidyltransferase: pssA (BN42_20157).
- Phosphatidylserine <=> Phosphatidylethanolamine. Phosphatidylserine <=> Phosphatidylethanolamine + CO2 (R02055, EC 4.1.1.65). Catalysed by phosphatidylserine decarboxylase: psd (BN42_20158).
- Phosphatidate <=> CDP-diacylglycerol. CTP + Phosphatidate <=> Diphosphate + CDP-diacylglycerol (R01799, EC 2.7.7.41). Catalysed by phosphatidate cytidylyltransferase: cdsA (BN42_40875).
- Phosphatidate <=> 1-Acyl-sn-glycerol 3-phosphate. Phosphatidate + CoA <=> 1-Acyl-sn-glycerol 3-phosphate + Acyl-CoA (R02241, EC 2.3.1.51). Catalysed by 1-acyl-sn-glycerol-3-phosphate acyltransferase: BN42_40095.
- Phosphatidylcholine <=> 1,2-Diacyl-sn-glycerol. Phosphatidylcholine + H2O <=> 1,2-Diacyl-sn-glycerol + Choline phosphate (R01312, EC 3.1.4.3). Catalysed by phospholipase C: plcD (BN42_30004), plcC (BN42_40281), plcB (BN42_40282), plcA (BN42_40283).
- 1,2-Diacyl-sn-glycerol <=> Phosphatidate. ATP + 1,2-Diacyl-sn-glycerol <=> ADP + Phosphatidate (R02240, EC 2.7.1.107). Catalysed by diacylglycerol kinase (ATP): BN42_40176.
- Links Triacylglycerol and 1,2-Diacyl-sn-glycerol. Triacylglycerol + CoA <=> 1,2-Diacyl-sn-glycerol + Acyl-CoA (R02251, EC 2.3.1.20). Catalysed by wax synthase / diacylglycerol O-acyltransferase: BN42_10265, BN42_20680, BN42_21340, BN42_30011, BN42_40205, BN42_40435, BN42_41104, BN42_41105, BN42_41170, BN42_41284, BN42_50031, BN42_50156, BN42_90253, BN42_90260; diacylglycerol O-acyltransferase / trehalose O-mycolyltransferase / mycolyltransferase Ag85: fbpC (BN42_10168), fbpB (BN42_30153), fbpA (BN42_90327).
- Phosphatidylethanolamine <=> 1,2-Diacyl-sn-glycerol. Phosphatidylethanolamine + H2O <=> 1,2-Diacyl-sn-glycerol + Ethanolamine phosphate (R02052, EC 3.1.4.3). Catalysed by phospholipase C: plcD, plcC, plcB, plcA.
- ADP <=> ATP. ATP + NDP <=> ADP + Nucleoside triphosphate (R00331, EC 2.7.4.6). Catalysed by nucleoside-diphosphate kinase: ndkA (BN42_40393).
- L-Ornithine <=> L-Glutamate 5-semialdehyde. L-Ornithine + 2-Oxoglutarate <=> L-Glutamate 5-semialdehyde + L-Glutamate (R00667, EC 2.6.1.13). Catalysed by ornithine--oxo-acid transaminase: rocD (BN42_40247).
- L-Glutamate 5-semialdehyde <=> L-Glutamyl 5-phosphate. L-Glutamate 5-semialdehyde + Orthophosphate + NADP+ <=> L-Glutamyl 5-phosphate + NADPH + H+ (R03313, EC 1.2.1.41). Catalysed by glutamate-5-semialdehyde dehydrogenase: proA (BN42_40374).
- N-Acetyl-L-glutamate 5-semialdehyde <=> N-Acetyl-L-glutamate 5-phosphate. N-Acetyl-L-glutamate 5-semialdehyde + Orthophosphate + NADP+ <=> N-Acetyl-L-glutamate 5-phosphate + NADPH + H+ (R03443, EC 1.2.1.38). Catalysed by N-acetyl-gamma-glutamyl-phosphate reductase: argC (BN42_21580).
- S-Adenosylmethioninamine + Putrescine <=> Spermidine. S-Adenosylmethioninamine + Putrescine <=> 5'-Methylthioadenosine + Spermidine (R01920, EC 2.5.1.16). Catalysed by spermidine synthase: speE (BN42_40585).
- sn-Glycerol 3-phosphate <=> Glycerone phosphate. sn-Glycerol 3-phosphate + NAD+ <=> Glycerone phosphate + NADH + H+ (R00842, EC 1.1.1.94). Catalysed by glycerol-3-phosphate dehydrogenase (NAD(P)+): gpdA (BN42_20303), gpdA (BN42_40986).
- sn-Glycerol 3-phosphate <=> Glycerone phosphate. sn-Glycerol 3-phosphate + NADP+ <=> Glycerone phosphate + NADPH + H+ (R00844, EC 1.1.1.94). Catalysed by glycerol-3-phosphate dehydrogenase (NAD(P)+): gpdA.
